lane121s003962_megahit (franciscozorrilla/soil_auxo): Glycine and Serine Metabolism
Organism: an organism or community that the file does not name
12 reactions and 16 genes.
The model file names no subsystems; reactions are grouped by the subsystem or pathway that their identifiers have in BiGG, VMH, KEGG or MetaCyc, so a group may be only a fragment of its pathway.

reaction | equation | compartment | EC | gene rule | PMID
4-hydroxy-L-threonine aldolase | 4-Hydroxy-L-threonine <-> Glycolaldehyde + Glycine | cytosol | - | - | -
Glycine hydroxymethyltransferase, reversible | L-Serine + 5,6,7,8-Tetrahydrofolate <-> Glycine + H2O + 5,10-Methylenetetrahydrofolate | cytosol | 2.1.2.1 | k141_484_flag_1_multi_5_0000_len_7046_8 | -
Glycine C-acetyltransferase | Acetyl-CoA + Glycine <-> L-2-Amino-3-oxobutanoate + Coenzyme A | cytosol | 2.3.1.29, 2.3.1.37 | k141_1160_flag_1_multi_4_0000_len_3350_2 | -
D-serine dehydrogenase | Nicotinamide adenine dinucleotide phosphate + D-Serine <-> 2-Aminomalonate semialdehyde + H+ + Nicotinamide adenine dinucleotide phosphate - reduced | cytosol | - | k141_1256_flag_1_multi_5_0000_len_6526_3 or k141_990_flag_1_multi_5_0000_len_1591_2 | -
L-serine dehydrogenase | Nicotinamide adenine dinucleotide phosphate + L-Serine <-> 2-Aminomalonate semialdehyde + H+ + Nicotinamide adenine dinucleotide phosphate - reduced | cytosol | 1.1.1.276 | k141_1256_flag_1_multi_5_0000_len_6526_3 or k141_962_flag_1_multi_5_0000_len_7604_3 or k141_990_flag_1_multi_5_0000_len_1591_2 | -
Glycerate kinase | ATP + (R)-Glycerate -> D-Glycerate 2-phosphate + ADP + H+ | cytosol | 2.7.1.165, 2.7.1.31 | k141_35_flag_1_multi_6_0000_len_3526_3 | -
Phosphoglycerate dehydrogenase | 3-Phospho-D-glycerate + Nicotinamide adenine dinucleotide -> 3-Phosphohydroxypyruvate + H+ + Nicotinamide adenine dinucleotide - reduced | cytosol | 1.1.1.95 | k141_1047_flag_1_multi_4_0000_len_3696_1 or k141_255_flag_1_multi_7_0000_len_10364_4 or k141_375_flag_1_multi_6_0000_len_5886_3 | -
Phosphoserine transaminase | 3-Phosphohydroxypyruvate + L-Glutamate -> 2-Oxoglutarate + O-Phospho-L-serine | cytosol | 2.6.1.52 | k141_255_flag_1_multi_7_0000_len_10364_3 | -
Phosphoserine phosphatase (L-serine) | H2O + O-Phospho-L-serine -> Phosphate + L-Serine | cytosol | 3.1.3.3 | k141_1710_flag_1_multi_7_0000_len_4337_1 | -
L-serine deaminase | L-Serine -> Ammonium + Pyruvate | cytosol | 4.3.1.15, 4.3.1.17, 4.3.1.19 | k141_1381_flag_1_multi_6_0000_len_2860_3 or k141_1683_flag_1_multi_5_0000_len_2144_1 | -
Sarcosine oxidase | H2O + O2 + Sarcosine -> Formaldehyde + Glycine + Hydrogen peroxide | cytosol | 1.5.3.1 | k141_1294_flag_1_multi_4_0000_len_1627_2 | -
L-threonine dehydrogenase | Nicotinamide adenine dinucleotide + L-Threonine -> L-2-Amino-3-oxobutanoate + H+ + Nicotinamide adenine dinucleotide - reduced | cytosol | 1.1.1.103 | k141_554_flag_1_multi_6_0000_len_4402_4 or k141_841_flag_1_multi_5_0000_len_2457_1 | -

Genes: k141_1256_flag_1_multi_5_0000_len_6526_3, k141_990_flag_1_multi_5_0000_len_1591_2, k141_484_flag_1_multi_5_0000_len_7046_8, k141_1160_flag_1_multi_4_0000_len_3350_2, k141_35_flag_1_multi_6_0000_len_3526_3, k141_962_flag_1_multi_5_0000_len_7604_3, k141_1047_flag_1_multi_4_0000_len_3696_1, k141_255_flag_1_multi_7_0000_len_10364_4, k141_375_flag_1_multi_6_0000_len_5886_3, k141_255_flag_1_multi_7_0000_len_10364_3, k141_1710_flag_1_multi_7_0000_len_4337_1, k141_1294_flag_1_multi_4_0000_len_1627_2, k141_1381_flag_1_multi_6_0000_len_2860_3, k141_1683_flag_1_multi_5_0000_len_2144_1, k141_554_flag_1_multi_6_0000_len_4402_4, k141_841_flag_1_multi_5_0000_len_2457_1